De Novo Triacylglycerol Biosynthesis TG(22:0/i-21:0/20:0) (SMP0036749, PW037651)

Organism: Homo sapiens
Category: Metabolic

Summary:
A triglyceride (TG, triacylglycerol, TAG, or triacylglyceride) is an ester derived from glycerol and three fatty acids. Triglycerides are the main constituents of body fat in humans and other animals, as well as vegetable fat. They are also present in the blood to enable the bidirectional transference of adipose fat and blood glucose from the liver, and are a major component of human skin oils. (Wikipedia) De novo biosynthesis of triglycerides is also known as the phosphatidic acid pathway, and it is mainly associated with the liver and adipose tissue. All membrane-localized enzymes are coloured dark green in the image. First, dihydroxyacetone phosphate (or glycerone phosphate) from glycolysis is used by the cytosolic enzyme glycerol-3-phosphate dehydrogenase [NAD(+)] to synthesize sn-glycerol 3-phosphate. Second, the mitochondrial outer membrane enzyme glycerol-3-phosphate acyltransferase esterifies an acyl-group to the sn-1 position of sn-glycerol 3-phosphate to form 1-acyl-sn-glycerol 3-phosphate (lysophosphatidic acid or LPA). The next three steps are localized to the endoplasmic reticulum membrane. The enzyme 1-acyl-sn-glycerol-3-phosphate acyltransferase converts LPA into phosphatidic acid (1,2-diacyl-sn-glycerol 3-phosphate) by esterifying an acyl-group to the sn-2 position of the glycerol backbone. Next, magnesium-dependent phosphatidate phosphatase catalyzes the conversion of phosphatidic acid into diacylglycerol. Last, the enzyme diacylglycerol O-acyltransferase synthesizes triacylglycerol from diacylglycerol and a fatty acyl-CoA.

Reactions:
1. NADH + Dihydroxyacetone phosphate + Hydrogen Ion => NAD + Glycerol 3-phosphate; catalysed by Glycerol-3-phosphate dehydrogenase [NAD(+)], cytoplasmic (GPD1)
2. Docosanoyl-CoA + Glycerol 3-phosphate => Coenzyme A + LPA(22:0/0:0); catalysed by Glycerol-3-phosphate acyltransferase 1, mitochondrial (GPAM)
3. Isoheneicosanoyl-CoA + LPA(22:0/0:0) => Coenzyme A + PA(22:0/i-21:0); catalysed by 1-acyl-sn-glycerol-3-phosphate acyltransferase alpha (AGPAT1)
4. Water + PA(22:0/i-21:0) => DG(22:0/i-21:0/0:0) + Phosphate; catalysed by Phosphatidate phosphatase LPIN1 (LPIN1)
5. Eicosanoyl-CoA + DG(22:0/i-21:0/0:0) => Coenzyme A + TG(22:0/i-21:0/20:0); catalysed by Diacylglycerol O-acyltransferase 1 (DGAT1)

Linked pathways:
Glycolysis via Dihydroxyacetone phosphate

Proteins:
Glycerol-3-phosphate acyltransferase 1, mitochondrial (GPAM, Q9HCL2); Glycerol-3-phosphate dehydrogenase [NAD(+)], cytoplasmic (GPD1, P21695); 1-acyl-sn-glycerol-3-phosphate acyltransferase alpha (AGPAT1, Q99943); Diacylglycerol O-acyltransferase 1 (DGAT1, O75907); Phosphatidate phosphatase LPIN1 (LPIN1, Q14693)

Metabolites:
Coenzyme A; DG(22:0/i-21:0/0:0); Dihydroxyacetone phosphate; Docosanoyl-CoA; Eicosanoyl-CoA; Glycerol 3-phosphate; Hydrogen Ion; Isoheneicosanoyl-CoA; LPA(22:0/0:0); NAD; NADH; PA(22:0/i-21:0); Phosphate; TG(22:0/i-21:0/20:0); Water

References:
PMID 18238778, PMID 21873652, PMID 16214399, PMID 8944226, PMID 24549054, PMID 7772607, PMID 14702039, PMID 17974005